Microbial metabolism in diverse environments - Neisseria leonii
KEGG pathway nln01120
Organism: Neisseria leonii (Prokaryotes > Bacteria > Betaproteobacteria > Neisseria)
Projected from a reference pathway through KEGG orthologs, so not all of it need apply to this organism.
Only part of this genome's gene assignments is listed here.
Class: Pathway map

## Pentose phosphate pathway (Pentose phosphate cycle) (module M00004, complete in this genome)
Step 1: beta-D-Glucose 6-phosphate <=> D-Glucono-1,5-lactone 6-phosphate. beta-D-Glucose 6-phosphate + NADP+ <=> D-Glucono-1,5-lactone 6-phosphate + NADPH + H+ (R02736, EC 1.1.1.363, 1.1.1.49). Catalysed by glucose-6-phosphate 1-dehydrogenase: zwf (ORY85_03845). Alternatively: beta-D-Glucose 6-phosphate + NAD+ <=> D-Glucono-1,5-lactone 6-phosphate + NADH + H+ (R10907, EC 1.1.1.363). Catalysed by glucose-6-phosphate 1-dehydrogenase: zwf.
Step 2: D-Glucono-1,5-lactone 6-phosphate <=> 6-Phospho-D-gluconate. D-Glucono-1,5-lactone 6-phosphate + H2O <=> 6-Phospho-D-gluconate (R02035, EC 3.1.1.31). Catalysed by 6-phosphogluconolactonase: pgl (ORY85_03840).
Step 3: 6-Phospho-D-gluconate <=> D-Ribulose 5-phosphate. 6-Phospho-D-gluconate + NADP+ <=> D-Ribulose 5-phosphate + CO2 + NADPH + H+ (R01528, EC 1.1.1.44). Catalysed by 6-phosphogluconate dehydrogenase: gnd (ORY85_07770). Alternatively: 6-Phospho-D-gluconate + NAD+ <=> D-Ribulose 5-phosphate + CO2 + NADH + H+ (R10221, EC 1.1.1.343). Catalysed by 6-phosphogluconate dehydrogenase: gnd.
Step 4: D-Ribulose 5-phosphate <=> D-Xylulose 5-phosphate (R01529, EC 5.1.3.1). Catalysed by ribulose-phosphate 3-epimerase: rpe (ORY85_01840).
Step 5: From the product of step 3: D-Ribulose 5-phosphate <=> D-Ribose 5-phosphate. D-Ribose 5-phosphate <=> D-Ribulose 5-phosphate (R01056, EC 5.3.1.6). Catalysed by ribose 5-phosphate isomerase A: rpiA (ORY85_10480).
Step 6: D-Ribose 5-phosphate + D-Xylulose 5-phosphate <=> Sedoheptulose 7-phosphate + D-Glyceraldehyde 3-phosphate. Sedoheptulose 7-phosphate + D-Glyceraldehyde 3-phosphate <=> D-Ribose 5-phosphate + D-Xylulose 5-phosphate (R01641, EC 2.2.1.1). Catalysed by transketolase: tkt (ORY85_01685).
Step 7: Sedoheptulose 7-phosphate + D-Glyceraldehyde 3-phosphate <=> D-Erythrose 4-phosphate + D-Fructose 6-phosphate (R08575, EC 2.2.1.2). Catalysed by transaldolase: tal (ORY85_08660).
Step 8: D-Erythrose 4-phosphate + D-Xylulose 5-phosphate <=> D-Fructose 6-phosphate + D-Glyceraldehyde 3-phosphate. D-Fructose 6-phosphate + D-Glyceraldehyde 3-phosphate <=> D-Erythrose 4-phosphate + D-Xylulose 5-phosphate (R01067, EC 2.2.1.1). Catalysed by transketolase: tkt.
Step 9: D-Fructose 6-phosphate <=> alpha-D-Glucose 6-phosphate. alpha-D-Glucose 6-phosphate <=> D-Fructose 6-phosphate (R13199, EC 5.3.1.9). Catalysed by glucose-6-phosphate isomerase: pgi (ORY85_03825).
Step 10: alpha-D-Glucose 6-phosphate <=> beta-D-Glucose 6-phosphate (R02739, EC 5.3.1.9). Catalysed by glucose-6-phosphate isomerase: pgi.

## Benzoate degradation, benzoate => catechol / methylbenzoate => methylcatechol (module M00551, complete in this genome)
Step 1: Benzoate <=> (1R,6S)-1,6-Dihydroxycyclohexa-2,4-diene-1-carboxylate. Benzoate + NADH + H+ + Oxygen <=> (1R,6S)-1,6-Dihydroxycyclohexa-2,4-diene-1-carboxylate + NAD+ (R05621, EC 1.14.12.10). Catalysed by benzoate/toluate 1,2-dioxygenase subunit alpha: benA (ORY85_09495); benzoate/toluate 1,2-dioxygenase subunit beta: benB (ORY85_09490); benzoate/toluate 1,2-dioxygenase reductase component: benC (ORY85_09485).
Step 2: (1R,6S)-1,6-Dihydroxycyclohexa-2,4-diene-1-carboxylate <=> Catechol. (1R,6S)-1,6-Dihydroxycyclohexa-2,4-diene-1-carboxylate + NAD+ <=> Catechol + NADH + CO2 + H+ (R00813, EC 1.3.1.25). Catalysed by dihydroxycyclohexadiene carboxylate dehydrogenase: ORY85_09480.
Step 3: New starting compound: Toluate <=> cis-1,2-Dihydroxy-4-methylcyclohexa-3,5-diene-1-carboxylate. Toluate + Oxygen + NADH + H+ <=> cis-1,2-Dihydroxy-4-methylcyclohexa-3,5-diene-1-carboxylate + NAD+ (R05290, EC 1.14.12.-). Catalysed by benzoate/toluate 1,2-dioxygenase subunit alpha: benA; benzoate/toluate 1,2-dioxygenase subunit beta: benB; benzoate/toluate 1,2-dioxygenase reductase component: benC.
Step 4: cis-1,2-Dihydroxy-4-methylcyclohexa-3,5-diene-1-carboxylate <=> 4-Methylcatechol. cis-1,2-Dihydroxy-4-methylcyclohexa-3,5-diene-1-carboxylate + NAD+ <=> 4-Methylcatechol + CO2 + NADH + H+ (R05292, EC 1.3.1.67). Catalysed by dihydroxycyclohexadiene carboxylate dehydrogenase: ORY85_09480.
Step 5: New starting compound: o-Toluate <=> 1,2-Dihydroxy-6-methylcyclohexa-3,5-dienecarboxylate. o-Toluate + Oxygen + NADH + H+ <=> 1,2-Dihydroxy-6-methylcyclohexa-3,5-dienecarboxylate + NAD+ (R05428, EC 1.14.12.-). Catalysed by benzoate/toluate 1,2-dioxygenase subunit alpha: benA; benzoate/toluate 1,2-dioxygenase subunit beta: benB; benzoate/toluate 1,2-dioxygenase reductase component: benC.
Step 6: 1,2-Dihydroxy-6-methylcyclohexa-3,5-dienecarboxylate <=> 2,3-Dihydroxytoluene. 1,2-Dihydroxy-6-methylcyclohexa-3,5-dienecarboxylate + NAD+ <=> 2,3-Dihydroxytoluene + NADH + CO2 + H+ (R05314, EC 1.3.1.68). Catalysed by dihydroxycyclohexadiene carboxylate dehydrogenase: ORY85_09480.
Step 7: New starting compound: m-Methylbenzoate <=> 1,6-Dihydroxy-5-methylcyclohexa-2,4-dienecarboxylate. m-Methylbenzoate + NADH + Oxygen + H+ <=> 1,6-Dihydroxy-5-methylcyclohexa-2,4-dienecarboxylate + NAD+ (R05665, EC 1.14.12.-). Catalysed by benzoate/toluate 1,2-dioxygenase subunit alpha: benA; benzoate/toluate 1,2-dioxygenase subunit beta: benB; benzoate/toluate 1,2-dioxygenase reductase component: benC.
Step 8: 1,6-Dihydroxy-5-methylcyclohexa-2,4-dienecarboxylate <=> 2,3-Dihydroxytoluene. 1,6-Dihydroxy-5-methylcyclohexa-2,4-dienecarboxylate + NAD+ <=> 2,3-Dihydroxytoluene + CO2 + NADH + H+ (R05309, EC 1.3.1.-). Catalysed by dihydroxycyclohexadiene carboxylate dehydrogenase: ORY85_09480.

## Methylcitrate cycle (module M00982, complete in this genome)
Step 1: Oxaloacetate + Propanoyl-CoA <=> 2-Methylcitrate. 2-Methylcitrate + CoA <=> Propanoyl-CoA + Oxaloacetate + H2O (R00931, EC 2.3.3.5). Catalysed by 2-methylcitrate synthase: prpC (ORY85_02030).
Step 2: 2-Methylcitrate <=> 2-Methyl-trans-aconitate. 2-Methylcitrate <=> 2-Methyl-trans-aconitate + H2O (R11263, EC 4.2.1.117). Catalysed by 2-methylcitrate dehydratase (2-methyl-trans-aconitate forming): acnD (ORY85_02005).
Step 3: 2-Methyl-trans-aconitate <=> (Z)-But-2-ene-1,2,3-tricarboxylate (R11264, EC 5.3.3.-). Catalysed by 2-methylaconitate isomerase: prpF (ORY85_03110).
Step 4: (Z)-But-2-ene-1,2,3-tricarboxylate <=> (2S,3R)-3-Hydroxybutane-1,2,3-tricarboxylate. (2S,3R)-3-Hydroxybutane-1,2,3-tricarboxylate <=> (Z)-But-2-ene-1,2,3-tricarboxylate + H2O (R04425, EC 4.2.1.99). Catalysed by aconitate hydratase 2 / 2-methylisocitrate dehydratase: acnB (ORY85_02060).
Step 5: (2S,3R)-3-Hydroxybutane-1,2,3-tricarboxylate <=> Succinate. (2S,3R)-3-Hydroxybutane-1,2,3-tricarboxylate <=> Pyruvate + Succinate (R00409, EC 4.1.3.30). Catalysed by methylisocitrate lyase: prpB (ORY85_02035).
Step 6: Succinate <=> Fumarate. Quinone + Succinate <=> Hydroquinone + Fumarate (R02164, EC 1.3.5.1). Catalysed by succinate dehydrogenase flavoprotein subunit: sdhA (ORY85_03570); succinate dehydrogenase cytochrome b subunit: sdhC (ORY85_03560); succinate dehydrogenase membrane anchor subunit: sdhD (ORY85_03565).
Step 7: Fumarate <=> (S)-Malate. Reaction R01082.
Step 8: (S)-Malate <=> Oxaloacetate. (S)-Malate + Quinone <=> Oxaloacetate + Hydroquinone (R00361, EC 1.1.5.4). Catalysed by malate dehydrogenase (quinone): mqo (ORY85_03105).

## Catechol ortho-cleavage, catechol => 3-oxoadipate (module M00568, complete in this genome)
Step 1: Catechol <=> cis,cis-Muconate. Catechol + Oxygen <=> cis,cis-Muconate (R00817, EC 1.13.11.1). Catalysed by catechol 1,2-dioxygenase: catA (ORY85_09500).
Step 2: cis,cis-Muconate <=> (S)-5-Oxo-2,5-dihydrofuran-2-acetate. Reaction R06989.
Step 3: (S)-5-Oxo-2,5-dihydrofuran-2-acetate <=> 2-Oxo-2,3-dihydrofuran-5-acetate (R06990, EC 5.3.3.4). Catalysed by muconolactone D-isomerase: catC (ORY85_09505).
Step 4: 2-Oxo-2,3-dihydrofuran-5-acetate <=> 3-Oxoadipate. 2-Oxo-2,3-dihydrofuran-5-acetate + H2O <=> 3-Oxoadipate (R02991, EC 3.1.1.24). Catalysed by 3-oxoadipate enol-lactonase: pcaD (ORY85_09455).

## Reductive pentose phosphate cycle (Calvin cycle) (module M00165, partly present)
Step 1: CO2 + D-Ribulose 1,5-bisphosphate <=> 3-Phospho-D-glycerate. Reaction R00024.
Step 2: 3-Phospho-D-glycerate <=> 3-Phospho-D-glyceroyl phosphate. Reaction R01512.
Step 3: 3-Phospho-D-glyceroyl phosphate <=> D-Glyceraldehyde 3-phosphate. D-Glyceraldehyde 3-phosphate + Orthophosphate + NAD+ <=> 3-Phospho-D-glyceroyl phosphate + NADH + H+ (R01061, EC 1.2.1.12). Catalysed by glyceraldehyde 3-phosphate dehydrogenase (phosphorylating): gap (ORY85_07780), gap (ORY85_09370).
Step 4: D-Glyceraldehyde 3-phosphate <=> Glycerone phosphate (R01015, EC 5.3.1.1). Catalysed by triosephosphate isomerase (TIM): tpiA (ORY85_06595).
Step 5: D-Glyceraldehyde 3-phosphate + Glycerone phosphate <=> D-Fructose 1,6-bisphosphate. D-Fructose 1,6-bisphosphate <=> Glycerone phosphate + D-Glyceraldehyde 3-phosphate (R01068, EC 4.1.2.13). Catalysed by fructose-bisphosphate aldolase, class II: fba (ORY85_06925).
Step 6: D-Fructose 1,6-bisphosphate <=> D-Fructose 6-phosphate. Reaction R00762.
Step 7: D-Fructose 6-phosphate + D-Glyceraldehyde 3-phosphate <=> D-Erythrose 4-phosphate + D-Xylulose 5-phosphate. Reaction R01067 (tkt), as in step 8 of module M00004.
Step 8: D-Erythrose 4-phosphate + Glycerone phosphate <=> Sedoheptulose 1,7-bisphosphate. Sedoheptulose 1,7-bisphosphate <=> Glycerone phosphate + D-Erythrose 4-phosphate (R01829, EC 4.1.2.13). Catalysed by fructose-bisphosphate aldolase, class II: fba.
Step 9: From the product of step 7: D-Erythrose 4-phosphate + D-Fructose 6-phosphate <=> Sedoheptulose 7-phosphate + D-Glyceraldehyde 3-phosphate. Reaction R08575 (tal), as in step 7 of module M00004.
Step 10: From the product of step 8: Sedoheptulose 1,7-bisphosphate <=> Sedoheptulose 7-phosphate. Reaction R01845.
Step 11: Sedoheptulose 7-phosphate + D-Glyceraldehyde 3-phosphate <=> D-Ribose 5-phosphate + D-Xylulose 5-phosphate. Reaction R01641 (tkt), as in step 6 of module M00004.
Step 12: D-Ribose 5-phosphate <=> D-Ribulose 5-phosphate. Reaction R01056 (rpiA), as in step 5 of module M00004.
Step 13: From the product of step 11: D-Xylulose 5-phosphate <=> D-Ribulose 5-phosphate. Reaction R01529 (rpe), as in step 4 of module M00004.
Step 14: D-Ribulose 5-phosphate <=> D-Ribulose 1,5-bisphosphate. Reaction R01523.

## Further reactions
- Acetyl-CoA <=> Malonyl-CoA. ATP + Acetyl-CoA + HCO3- <=> ADP + Orthophosphate + Malonyl-CoA (R00742, EC 6.4.1.2). Catalysed by acetyl-CoA carboxylase, biotin carboxylase subunit: accC (ORY85_08570); acetyl-CoA carboxylase carboxyl transferase subunit beta: accD (ORY85_00815); acetyl-CoA carboxylase biotin carboxyl carrier protein: accB (ORY85_08575).
- Pyruvate <=> Phosphoenolpyruvate. ATP + Pyruvate + H2O <=> AMP + Phosphoenolpyruvate + Orthophosphate (R00199, EC 2.7.9.2). Catalysed by pyruvate, water dikinase: ppsA (ORY85_10490).
- 2-Oxoglutarate <=> Isocitrate. Isocitrate + NADP+ <=> 2-Oxoglutarate + CO2 + NADPH + H+ (R00267, EC 1.1.1.42). Catalysed by isocitrate dehydrogenase: icd (ORY85_01720).
- Isocitrate <=> cis-Aconitate. Isocitrate <=> cis-Aconitate + H2O (R01900, EC 4.2.1.3). Catalysed by aconitate hydratase 2 / 2-methylisocitrate dehydratase: acnB.
- cis-Aconitate <=> Citrate. Citrate <=> cis-Aconitate + H2O (R01325, EC 4.2.1.3). Catalysed by aconitate hydratase 2 / 2-methylisocitrate dehydratase: acnB.
- Oxaloacetate + Acetyl-CoA <=> Citrate. Citrate + CoA <=> Acetyl-CoA + H2O + Oxaloacetate (R00351, EC 2.3.3.1, 2.3.3.5). Catalysed by citrate synthase: gltA (ORY85_03585); 2-methylcitrate synthase: prpC.
- Isocitrate <=> Oxalosuccinate. Isocitrate + NADP+ <=> Oxalosuccinate + NADPH + H+ (R01899, EC 1.1.1.42). Catalysed by isocitrate dehydrogenase: icd.
- Oxalosuccinate <=> 2-Oxoglutarate. Oxalosuccinate <=> 2-Oxoglutarate + CO2 (R00268, EC 1.1.1.42). Catalysed by isocitrate dehydrogenase: icd.
- 2-Oxoglutarate <=> L-Glutamate. L-Glutamate + NADP+ + H2O <=> 2-Oxoglutarate + Ammonia + NADPH + H+ (R00248, EC 1.4.1.4). Catalysed by glutamate dehydrogenase (NADP+): gdhA (ORY85_05145).
- Glycine <=> L-Serine. 5,10-Methylenetetrahydrofolate + Glycine + H2O <=> Tetrahydrofolate + L-Serine (R00945, EC 2.1.2.1). Catalysed by glycine hydroxymethyltransferase: glyA (ORY85_01640).
- Hydroxypyruvate <=> D-Glycerate. D-Glycerate + NAD+ <=> Hydroxypyruvate + NADH + H+ (R01388, EC 1.1.1.29). Catalysed by glycerate dehydrogenase: ORY85_08380.
- 2-Phospho-D-glycerate <=> Phosphoenolpyruvate. 2-Phospho-D-glycerate <=> Phosphoenolpyruvate + H2O (R00658, EC 4.2.1.11). Catalysed by enolase 1/2/3: eno (ORY85_04335).
- 3-Oxoadipyl-CoA <=> Succinyl-CoA. Succinyl-CoA + Acetyl-CoA <=> CoA + 3-Oxoadipyl-CoA (R00829, EC 2.3.1.174). Catalysed by 3-oxoadipyl-CoA thiolase: pcaF (ORY85_09460).
- Acetyl phosphate <=> Acetyl-CoA. Acetyl-CoA + Orthophosphate <=> CoA + Acetyl phosphate (R00230, EC 2.3.1.8). Catalysed by phosphate acetyltransferase: pta (ORY85_01315).
- 10-Formyltetrahydrofolate <=> 5,10-Methenyltetrahydrofolate. 5,10-Methenyltetrahydrofolate + H2O <=> 10-Formyltetrahydrofolate + H+ (R01655, EC 3.5.4.9). Catalysed by methylenetetrahydrofolate dehydrogenase (NADP+) / methenyltetrahydrofolate cyclohydrolase: folD (ORY85_06060).
- 5,10-Methenyltetrahydrofolate <=> 5,10-Methylenetetrahydrofolate. 5,10-Methylenetetrahydrofolate + NADP+ <=> 5,10-Methenyltetrahydrofolate + NADPH (R01220, EC 1.5.1.5). Catalysed by methylenetetrahydrofolate dehydrogenase (NADP+) / methenyltetrahydrofolate cyclohydrolase: folD.
- 5,10-Methylenetetrahydrofolate <=> 5-Methyltetrahydrofolate. 5-Methyltetrahydrofolate + NAD+ <=> 5,10-Methylenetetrahydrofolate + NADH + H+ (R07168, EC 1.5.1.54). Catalysed by methylenetetrahydrofolate reductase (NADH): metF (ORY85_06155).
- 4-Phospho-L-aspartate <=> L-Aspartate 4-semialdehyde. L-Aspartate 4-semialdehyde + Orthophosphate + NADP+ <=> 4-Phospho-L-aspartate + NADPH + H+ (R02291, EC 1.2.1.11). Catalysed by aspartate-semialdehyde dehydrogenase: asd (ORY85_00180).
- 6-Phospho-D-gluconate <=> 2-Dehydro-3-deoxy-6-phospho-D-gluconate. 6-Phospho-D-gluconate <=> 2-Dehydro-3-deoxy-6-phospho-D-gluconate + H2O (R02036, EC 4.2.1.12). Catalysed by phosphogluconate dehydratase: edd (ORY85_03850).
- Sulfate <=> Adenylyl sulfate. ATP + Sulfate <=> Diphosphate + Adenylyl sulfate (R00529, EC 2.7.7.4). Catalysed by sulfate adenylyltransferase subunit 2: cysD (ORY85_02670).
- Sulfite <=> Hydrogen sulfide. Hydrogen sulfide + 3 NADP+ + 3 H2O <=> Sulfite + 3 NADPH + 3 H+ (R00858, EC 1.8.1.2). Catalysed by sulfite reductase (NADPH) hemoprotein beta-component: cysI (ORY85_03990).
- 3-(Methylthio)propanoyl-CoA <=> 3-(Methylthio)acryloyl-CoA. 3-(Methylthio)propanoyl-CoA + Acceptor <=> 3-(Methylthio)acryloyl-CoA + Reduced acceptor (R11130, EC 1.3.99.41). Catalysed by 3-(methylsulfanyl)propanoyl-CoA dehydrogenase: ORY85_05580.
- Nitrite <=> Nitric oxide. Nitric oxide + H2O + Ferricytochrome c <=> Nitrite + Ferrocytochrome c + H+ (R00783, EC 1.7.2.1). Catalysed by nitrite reductase (NO-forming): nirK (ORY85_02430).
- Nitrite <=> Nitric oxide. Nitric oxide + H2O + Oxidized azurin <=> Nitrite + Reduced azurin + H+ (R00785, EC 1.7.2.1). Catalysed by nitrite reductase (NO-forming): nirK.
- Glycolate <=> Glyoxylate. Glycolate + NAD+ <=> Glyoxylate + NADH + H+ (R00717, EC 1.1.1.29). Catalysed by glycerate dehydrogenase: ORY85_08380.
- (S)-Malate <=> Glyoxylate. (S)-Malate + CoA <=> Acetyl-CoA + H2O + Glyoxylate (R00472, EC 2.3.3.9). Catalysed by malate synthase: ORY85_10560.
- Pyruvate <=> Phosphoenolpyruvate. ATP + Pyruvate <=> ADP + Phosphoenolpyruvate (R00200, EC 2.7.1.40). Catalysed by pyruvate kinase: pyk (ORY85_10060).
- Pyruvate <=> Acetyl-CoA. Pyruvate + CoA + NAD+ <=> Acetyl-CoA + CO2 + NADH + H+ (R00209, EC 1.2.1.104). Catalysed by pyruvate dehydrogenase E1 component: aceE (ORY85_09665); dihydrolipoyl dehydrogenase: ORY85_09715; pyruvate dehydrogenase E2 component (dihydrolipoyllysine-residue acetyltransferase): aceF (ORY85_09675).
- 4-Methylcatechol <=> 3-Methyl-cis,cis-hexadienedioate. 4-Methylcatechol + Oxygen <=> 3-Methyl-cis,cis-hexadienedioate (R05299, EC 1.13.11.1). Catalysed by catechol 1,2-dioxygenase: catA.
- 2-Oxoglutarate <=> Succinyl-CoA. 2-Oxoglutarate + CoA + NAD+ <=> Succinyl-CoA + CO2 + NADH + H+ (R08549, EC 1.2.1.105). Catalysed by dihydrolipoyl dehydrogenase: ORY85_09715; 2-oxoglutarate dehydrogenase E2 component (dihydrolipoamide succinyltransferase): odhB (ORY85_02890).
- L-Glutamate <=> L-Glutamyl-tRNA(Glu). tRNA(Glu) + L-Glutamate + ATP <=> L-Glutamyl-tRNA(Glu) + Diphosphate + AMP (R05578, EC 6.1.1.17). Catalysed by glutamyl-tRNA synthetase: gltX (ORY85_07125).
- L-Glutamyl-tRNA(Glu) <=> (S)-4-Amino-5-oxopentanoate. L-Glutamyl-tRNA(Glu) + NADPH + H+ <=> (S)-4-Amino-5-oxopentanoate + tRNA(Glu) + NADP+ (R04109, EC 1.2.1.70). Catalysed by glutamyl-tRNA reductase: hemA (ORY85_10235).
- (S)-4-Amino-5-oxopentanoate <=> 5-Aminolevulinate. 5-Aminolevulinate <=> (S)-4-Amino-5-oxopentanoate (R02272, EC 5.4.3.8). Catalysed by glutamate-1-semialdehyde 2,1-aminomutase: hemL (ORY85_06860).
- 5-Aminolevulinate <=> Porphobilinogen. 2 5-Aminolevulinate <=> Porphobilinogen + 2 H2O (R00036, EC 4.2.1.24). Catalysed by porphobilinogen synthase: hemB (ORY85_05395).
- Porphobilinogen <=> Hydroxymethylbilane. 4 Porphobilinogen + H2O <=> Hydroxymethylbilane + 4 Ammonia (R00084, EC 2.5.1.61). Catalysed by hydroxymethylbilane synthase: hemC (ORY85_05345).
- Uroporphyrinogen III <=> Precorrin 2. 2 S-Adenosyl-L-methionine + Uroporphyrinogen III <=> 2 S-Adenosyl-L-homocysteine + Precorrin 2 (R03194, EC 2.1.1.107). Catalysed by uroporphyrin-III C-methyltransferase / precorrin-2 dehydrogenase / sirohydrochlorin ferrochelatase: cysG (ORY85_00055).
- Precorrin 2 <=> Sirohydrochlorin. Precorrin 2 + NAD+ <=> Sirohydrochlorin + NADH + H+ (R03947, EC 1.3.1.76). Catalysed by uroporphyrin-III C-methyltransferase / precorrin-2 dehydrogenase / sirohydrochlorin ferrochelatase: cysG.
- L-Serine <=> O-Acetyl-L-serine. L-Serine + Acetyl-CoA <=> O-Acetyl-L-serine + CoA (R00586, EC 2.3.1.30). Catalysed by serine O-acetyltransferase: cysE (ORY85_03200).
- Hydrogen sulfide + O-Acetyl-L-serine <=> Acetate + L-Cysteine. O-Acetyl-L-serine + Hydrogen sulfide <=> L-Cysteine + Acetate (R00897, EC 2.5.1.47). Catalysed by cysteine synthase: cysK (ORY85_04035).
- L-Serine <=> 5,10-Methylenetetrahydromethanopterin. L-Serine + 5,6,7,8-Tetrahydromethanopterin <=> 5,10-Methylenetetrahydromethanopterin + Glycine + H2O (R09099, EC 2.1.2.1). Catalysed by glycine hydroxymethyltransferase: glyA.
- alpha-D-Glucose 6-phosphate <=> beta-D-Fructose 6-phosphate (R02740, EC 5.3.1.9). Catalysed by glucose-6-phosphate isomerase: pgi.
- Toluate <=> cis-1,2-Dihydroxy-4-methylcyclohexa-3,5-diene-1-carboxylate. Toluate + Oxygen + NADPH + H+ <=> cis-1,2-Dihydroxy-4-methylcyclohexa-3,5-diene-1-carboxylate + NADP+ (R05291, EC 1.14.12.-). Catalysed by benzoate/toluate 1,2-dioxygenase subunit alpha: benA; benzoate/toluate 1,2-dioxygenase subunit beta: benB; benzoate/toluate 1,2-dioxygenase reductase component: benC.
- cis-1,2-Dihydroxy-4-methylcyclohexa-3,5-diene-1-carboxylate <=> 4-Methylcatechol. cis-1,2-Dihydroxy-4-methylcyclohexa-3,5-diene-1-carboxylate + NADP+ <=> 4-Methylcatechol + CO2 + NADPH + H+ (R05293, EC 1.3.1.67). Catalysed by dihydroxycyclohexadiene carboxylate dehydrogenase: ORY85_09480.
- 4-Maleylacetoacetate <=> 4-Fumarylacetoacetate (R03181, EC 5.2.1.2). Catalysed by maleylacetoacetate isomerase: maiA (ORY85_05795), maiA (ORY85_06405).
- 2,5-Dihydroxybenzoate <=> Maleylpyruvate. 2,5-Dihydroxybenzoate + Oxygen <=> Maleylpyruvate (R02656, EC 1.13.11.4). Catalysed by gentisate 1,2-dioxygenase: ORY85_05785.
- Benzoate <=> (1R,6S)-1,6-Dihydroxycyclohexa-2,4-diene-1-carboxylate. Benzoate + NADPH + H+ + Oxygen <=> (1R,6S)-1,6-Dihydroxycyclohexa-2,4-diene-1-carboxylate + NADP+ (R05622, EC 1.14.12.10). Catalysed by benzoate/toluate 1,2-dioxygenase subunit alpha: benA; benzoate/toluate 1,2-dioxygenase subunit beta: benB; benzoate/toluate 1,2-dioxygenase reductase component: benC.
- L-Aspartate 4-semialdehyde <=> (2S,4S)-4-Hydroxy-2,3,4,5-tetrahydrodipicolinate. L-Aspartate 4-semialdehyde + Pyruvate <=> (2S,4S)-4-Hydroxy-2,3,4,5-tetrahydrodipicolinate + H2O (R10147, EC 4.3.3.7). Catalysed by 4-hydroxy-tetrahydrodipicolinate synthase: dapA (ORY85_01200), dapA (ORY85_06320).
- Ammonia <=> L-Glutamine. ATP + L-Glutamate + Ammonia <=> ADP + Orthophosphate + L-Glutamine (R00253, EC 6.3.1.2). Catalysed by glutamine synthetase: glnA (ORY85_04075).
- Acrylic acid <=> Acrylamide. Acrylic acid + Ammonia <=> Acrylamide + H2O (R05551, EC 3.5.1.4). Catalysed by amidase: ORY85_09800.
- O-Succinyl-L-homoserine + Hydrogen sulfide <=> L-Homocysteine + Succinate (R01288, EC 2.5.1.48, 2.5.1.-). Catalysed by cystathionine gamma-synthase: ORY85_01380; O-succinylhomoserine sulfhydrylase: metZ (ORY85_00385).
- D-Glucose 1-phosphate <=> UDP-glucose. UTP + D-Glucose 1-phosphate <=> Diphosphate + UDP-glucose (R00289, EC 2.7.7.9). Catalysed by UTP--glucose-1-phosphate uridylyltransferase: galU (ORY85_01430).
- O-Phospho-L-serine <=> L-Serine. O-Phospho-L-serine + H2O <=> L-Serine + Orthophosphate (R00582, EC 3.1.3.3). Catalysed by phosphoserine phosphatase: serB (ORY85_03130).
- D-Fructose 1-phosphate <=> Glycerone phosphate. D-Fructose 1-phosphate <=> Glycerone phosphate + D-Glyceraldehyde (R02568, EC 4.1.2.13). Catalysed by fructose-bisphosphate aldolase, class II: fba.
- beta-D-Glucose <=> beta-D-Glucose 6-phosphate. ATP + beta-D-Glucose <=> ADP + beta-D-Glucose 6-phosphate (R01600, EC 2.7.1.2). Catalysed by glucokinase: ORY85_03835.
- alpha-D-Glucose <=> alpha-D-Glucose 6-phosphate. ATP + alpha-D-Glucose <=> ADP + alpha-D-Glucose 6-phosphate (R01786, EC 2.7.1.2). Catalysed by glucokinase: ORY85_03835.
- Pyridoxamine <=> Pyridoxal. Pyridoxamine + H2O + Oxygen <=> Pyridoxal + Ammonia + Hydrogen peroxide (R01710, EC 1.4.3.5). Catalysed by pyridoxamine 5'-phosphate oxidase: pdxH (ORY85_10240).
- Pyridoxine <=> Pyridoxal. Pyridoxine + Oxygen <=> Pyridoxal + Hydrogen peroxide (R01711, EC 1.4.3.5). Catalysed by pyridoxamine 5'-phosphate oxidase: pdxH.
- L-Homoserine <=> O-Phospho-L-homoserine. ATP + L-Homoserine <=> ADP + O-Phospho-L-homoserine (R01771, EC 2.7.1.39). Catalysed by homoserine kinase type II: thrB (ORY85_00950).
- O-Phospho-L-homoserine <=> L-Threonine. O-Phospho-L-homoserine + H2O <=> L-Threonine + Orthophosphate (R01466, EC 4.2.3.1). Catalysed by threonine synthase: thrC (ORY85_01860).
- 4-Hydroxyphenylacetate <=> 3,4-Dihydroxyphenylacetate. 4-Hydroxyphenylacetate + Oxygen + NADH + H+ <=> 3,4-Dihydroxyphenylacetate + NAD+ + H2O (R02698, EC 1.14.14.9). Catalysed by flavin reductase (NADH): hpaC (ORY85_08600).
- N-Succinyl-LL-2,6-diaminoheptanedioate <=> LL-2,6-Diaminoheptanedioate. N-Succinyl-LL-2,6-diaminoheptanedioate + H2O <=> Succinate + LL-2,6-Diaminoheptanedioate (R02734, EC 3.5.1.18). Catalysed by succinyl-diaminopimelate desuccinylase: dapE (ORY85_04765).
- LL-2,6-Diaminoheptanedioate <=> meso-2,6-Diaminoheptanedioate (R02735, EC 5.1.1.7). Catalysed by diaminopimelate epimerase: dapF (ORY85_04045).
- meso-2,6-Diaminoheptanedioate <=> L-Lysine. meso-2,6-Diaminoheptanedioate <=> L-Lysine + CO2 (R00451, EC 4.1.1.20). Catalysed by diaminopimelate decarboxylase: lysA (ORY85_07620).
- O-Phospho-L-serine <=> 3-Phosphonooxypyruvate. O-Phospho-L-serine + 2-Oxoglutarate <=> 3-Phosphonooxypyruvate + L-Glutamate (R04173, EC 2.6.1.52). Catalysed by phosphoserine aminotransferase: serC (ORY85_00750).
- 2,3,4,5-Tetrahydrodipicolinate <=> (2S,4S)-4-Hydroxy-2,3,4,5-tetrahydrodipicolinate. 2,3,4,5-Tetrahydrodipicolinate + NAD+ + H2O <=> (2S,4S)-4-Hydroxy-2,3,4,5-tetrahydrodipicolinate + NADH + H+ (R04198, EC 1.17.1.8). Catalysed by 4-hydroxy-tetrahydrodipicolinate reductase: dapB (ORY85_08520).
- 2,3,4,5-Tetrahydrodipicolinate <=> (2S,4S)-4-Hydroxy-2,3,4,5-tetrahydrodipicolinate. 2,3,4,5-Tetrahydrodipicolinate + NADP+ + H2O <=> (2S,4S)-4-Hydroxy-2,3,4,5-tetrahydrodipicolinate + NADPH + H+ (R04199, EC 1.17.1.8). Catalysed by 4-hydroxy-tetrahydrodipicolinate reductase: dapB.
- 2,3,4,5-Tetrahydrodipicolinate <=> N-Succinyl-2-L-amino-6-oxoheptanedioate. Succinyl-CoA + 2,3,4,5-Tetrahydrodipicolinate + H2O <=> CoA + N-Succinyl-2-L-amino-6-oxoheptanedioate (R04365, EC 2.3.1.117). Catalysed by 2,3,4,5-tetrahydropyridine-2,6-dicarboxylate N-succinyltransferase: dapD (ORY85_08540).
- N-Succinyl-LL-2,6-diaminoheptanedioate <=> N-Succinyl-2-L-amino-6-oxoheptanedioate. N-Succinyl-LL-2,6-diaminoheptanedioate + 2-Oxoglutarate <=> N-Succinyl-2-L-amino-6-oxoheptanedioate + L-Glutamate (R04475, EC 2.6.1.17). Catalysed by acetylornithine/N-succinyldiaminopimelate aminotransferase: ORY85_04515; N-succinyldiaminopimelate aminotransferase: dapC (ORY85_03555).
- 4-Chlorocatechol <=> 3-Chloro-cis,cis-muconate. 4-Chlorocatechol + Oxygen <=> 3-Chloro-cis,cis-muconate (R04258, EC 1.13.11.1). Catalysed by catechol 1,2-dioxygenase: catA.
- 2-Phenylacetamide <=> Phenylacetic acid. 2-Phenylacetamide + H2O <=> Phenylacetic acid + Ammonia (R02540, EC 3.5.1.4). Catalysed by amidase: ORY85_09800.
- Benzamide <=> Benzoate. Benzamide + H2O <=> Benzoate + Ammonia (R05590, EC 3.5.1.4). Catalysed by amidase: ORY85_09800.
- 2-Fluorobenzoate <=> 2-Fluorocyclohexadiene-cis,cis-1,2-diol-1-carboxylate. 2-Fluorobenzoate + NADH + H+ + Oxygen <=> 2-Fluorocyclohexadiene-cis,cis-1,2-diol-1-carboxylate + NAD+ (R08100, EC 1.14.12.10). Catalysed by benzoate/toluate 1,2-dioxygenase subunit alpha: benA; benzoate/toluate 1,2-dioxygenase subunit beta: benB; benzoate/toluate 1,2-dioxygenase reductase component: benC.
- 2-Fluorobenzoate <=> 6-Fluorocyclohexadiene-cis,cis-1,2-diol-1-carboxylate. 2-Fluorobenzoate + NADH + H+ + Oxygen <=> 6-Fluorocyclohexadiene-cis,cis-1,2-diol-1-carboxylate + NAD+ (R08101, EC 1.14.12.10). Catalysed by benzoate/toluate 1,2-dioxygenase subunit alpha: benA; benzoate/toluate 1,2-dioxygenase subunit beta: benB; benzoate/toluate 1,2-dioxygenase reductase component: benC.
- 3-Fluorocatechol <=> 2-Fluoro-cis,cis-muconate. 3-Fluorocatechol + Oxygen <=> 2-Fluoro-cis,cis-muconate (R08114, EC 1.13.11.1). Catalysed by catechol 1,2-dioxygenase: catA.
- 4-Fluorocatechol <=> 3-Fluoro-cis,cis-muconate. 4-Fluorocatechol + Oxygen <=> 3-Fluoro-cis,cis-muconate (R08115, EC 1.13.11.1). Catalysed by catechol 1,2-dioxygenase: catA.
- 3-Fluorobenzoate <=> 3-Fluorocyclohexadiene-cis,cis-1,2-diol-1-carboxylate. 3-Fluorobenzoate + NADH + Oxygen + H+ <=> 3-Fluorocyclohexadiene-cis,cis-1,2-diol-1-carboxylate + NAD+ (R08108, EC 1.14.12.10). Catalysed by benzoate/toluate 1,2-dioxygenase subunit alpha: benA; benzoate/toluate 1,2-dioxygenase subunit beta: benB; benzoate/toluate 1,2-dioxygenase reductase component: benC.
- 3-Fluorocyclohexadiene-cis,cis-1,2-diol-1-carboxylate <=> 3-Fluorocatechol. 3-Fluorocyclohexadiene-cis,cis-1,2-diol-1-carboxylate + NAD+ <=> 3-Fluorocatechol + NADH + CO2 + H+ (R08111, EC 1.3.1.25). Catalysed by dihydroxycyclohexadiene carboxylate dehydrogenase: ORY85_09480.
- 3-Fluorobenzoate <=> 5-Fluorocyclohexadiene-cis,cis-1,2-diol-1-carboxylate. 3-Fluorobenzoate + NADH + H+ + Oxygen <=> 5-Fluorocyclohexadiene-cis,cis-1,2-diol-1-carboxylate + NAD+ (R08109, EC 1.14.12.10). Catalysed by benzoate/toluate 1,2-dioxygenase subunit alpha: benA; benzoate/toluate 1,2-dioxygenase subunit beta: benB; benzoate/toluate 1,2-dioxygenase reductase component: benC.
- 5-Fluorocyclohexadiene-cis,cis-1,2-diol-1-carboxylate <=> 4-Fluorocatechol. 5-Fluorocyclohexadiene-cis,cis-1,2-diol-1-carboxylate + NAD+ <=> 4-Fluorocatechol + NADH + CO2 + H+ (R08112, EC 1.3.1.25). Catalysed by dihydroxycyclohexadiene carboxylate dehydrogenase: ORY85_09480.
- 4-Fluorobenzoate <=> 4-Fluorocyclohexadiene-cis,cis-1,2-diol-1-carboxylate. 4-Fluorobenzoate + NADH + H+ + Oxygen <=> 4-Fluorocyclohexadiene-cis,cis-1,2-diol-1-carboxylate + NAD+ (R08110, EC 1.14.12.10). Catalysed by benzoate/toluate 1,2-dioxygenase subunit alpha: benA; benzoate/toluate 1,2-dioxygenase subunit beta: benB; benzoate/toluate 1,2-dioxygenase reductase component: benC.
- 4-Fluorocyclohexadiene-cis,cis-1,2-diol-1-carboxylate <=> 4-Fluorocatechol. 4-Fluorocyclohexadiene-cis,cis-1,2-diol-1-carboxylate + NAD+ <=> 4-Fluorocatechol + NADH + CO2 + H+ (R08113, EC 1.3.1.25). Catalysed by dihydroxycyclohexadiene carboxylate dehydrogenase: ORY85_09480.
- Tetrachlorocatechol <=> Tetrachloro-cis,cis-muconate. Tetrachlorocatechol + Oxygen <=> Tetrachloro-cis,cis-muconate (R09134, EC 1.13.11.1). Catalysed by catechol 1,2-dioxygenase: catA.

## Other genes on the map
- fdx (ORY85_04275): ferredoxin, 2Fe-2S [K04755]

## Modules complete in this genome
- Pentose phosphate pathway (Pentose phosphate cycle) (M00004)
- Pentose phosphate pathway, oxidative phase, glucose-6P => ribulose-5P (M00006)
- Pentose phosphate pathway, non-oxidative phase, fructose-6P => ribose-5P (M00007)
- Entner-Doudoroff pathway, glucose-6P => glyceraldehyde-3P + pyruvate (M00008)
- Benzoate degradation, benzoate => catechol / methylbenzoate => methylcatechol (M00551)
- Catechol ortho-cleavage, catechol => 3-oxoadipate (M00568)
- Phosphate acetyltransferase-acetate kinase pathway, acetyl-CoA => acetate (M00579)
- Methylcitrate cycle (M00982)
